lane122s000533_bin.10.p (franciscozorrilla/soil_auxo): Butanoate metabolism
Organism: an organism or community that the file does not name
5 reactions and 2 genes.
The model file names no subsystems; reactions are grouped by the subsystem or pathway that their identifiers have in BiGG, VMH, KEGG or MetaCyc, so a group may be only a fragment of its pathway.

1. R R  butanediol dehydrogenase (BTDD_RR), EC 1.1.1.4
   R R 2 3 Butanediol + Nicotinamide adenine dinucleotide ⇌ R Acetoin + H+ + Nicotinamide adenine dinucleotide - reduced  (cytosol)
   Genes: NODE_1_length_1213536_cov_153_180221_323

2. Acetoin dehydrogenase (ACTD), EC 1.1.1.303
   R Acetoin + Nicotinamide adenine dinucleotide → Diacetyl + H+ + Nicotinamide adenine dinucleotide - reduced  (cytosol)
   Genes: NODE_4_length_253339_cov_218_784741_91

3. ACTD_1
   Diacetyl + Nicotinamide adenine dinucleotide - reduced + H+ → R Acetoin + Nicotinamide adenine dinucleotide  (cytosol)

4. Acetoin dehydrogenase (ACTDa)
   R Acetoin + Nicotinamide adenine dinucleotide phosphate → Diacetyl + H+ + Nicotinamide adenine dinucleotide phosphate - reduced  (cytosol)
   Genes: NODE_4_length_253339_cov_218_784741_91

5. HCO3 equilibration reaction (HCO3E), EC 4.2.1.1
   CO2 + H2O ⇌ H+ + Bicarbonate  (cytosol)
   Genes: none (spontaneous)